Glycine, serine and threonine metabolism in an organism or community that the file does not name
Subsystem of SRR9220434.asm1 (Gibbons-Lab/2021_microbiome_course_data), a genome-scale metabolic model of an organism or community that the file does not name. It holds 7 reactions and 6 genes.
The model file names no subsystems; reactions are grouped by the subsystem or pathway that their identifiers have in BiGG, VMH, KEGG or MetaCyc, so a group may be only a fragment of its pathway.

reaction | equation | compartment | EC | gene rule | PMID
ALAS | Glycine + H+ + Succinyl-CoA <=> 5-Amino-4-oxopentanoate + CO2 + CoA | cytosol | - | - | -
CHOLD3 | Choline + NADP+ => Betaine aldehyde + H+ + NADPH | cytosol | - | k141_5_110 or k141_5_22 | -
Glycine-cleavage complex | Glycine + H+ + Lipoylprotein S2X => S Aminomethyldihydrolipoylprotein CH6NS2X + CO2 | cytosol | 1.4.4.2 | k141_20_56 | -
2-Oxobutanoate dehydrogenase, cytosolic | 2-Oxobutanoate + CoA + NAD+ => CO2 + NADH + Propanoyl-CoA | cytosol | - | k141_21_533 | -
SERDA | L-Serine => 2-aminoprop-2-enoate + H2O + H+ | cytosol | - | k141_21_209 | -
APDH | 2-aminoprop-2-enoate + H2O + H+ => Ammonium + Pyruvate | cytosol | - | - | -
L-serine ammonia-lyase | L-Serine => H+ + Ammonia + Pyruvate | cytosol | 4.3.1.15, 4.3.1.17, 4.3.1.19 | k141_17_4 | -